The Consensus Genome-Scale Metabolic Model of Yeast (hongzhonglu/digital_cell_course): Transport [erm, lp]
Organism: Saccharomyces cerevisiae S288C
78 reactions.

1. laurate transport, ER membrane-lipid particle
   laurate [endoplasmic reticulum membrane] <-> laurate [lipid particle]
   MetaNetX MNXR135773

2. myristate transport, ER membrane-lipid particle
   myristate [endoplasmic reticulum membrane] <-> myristate [lipid particle]
   MetaNetX MNXR128297

3. lignoceric acid transport, ER membrane-lipid particle
   lignoceric acid [endoplasmic reticulum membrane] <-> lignoceric acid [lipid particle]
   MetaNetX MNXR128298

4. cerotic acid transport, ER membrane-lipid particle
   cerotic acid [endoplasmic reticulum membrane] <-> cerotic acid [lipid particle]
   MetaNetX MNXR136128

5. TAG (1-16:0, 2-16:1, 3-16:0) transport, ER membrane-lipid particle
   triglyceride (1-16:0, 2-16:1, 3-16:0) [endoplasmic reticulum membrane] <-> triglyceride (1-16:0, 2-16:1, 3-16:0) [lipid particle]

6. TAG (1-16:0, 2-16:1, 3-16:1) transport, ER membrane-lipid particle
   triglyceride (1-16:0, 2-16:1, 3-16:1) [endoplasmic reticulum membrane] <-> triglyceride (1-16:0, 2-16:1, 3-16:1) [lipid particle]

7. TAG (1-16:0, 2-16:1, 3-18:0) transport, ER membrane-lipid particle
   triglyceride (1-16:0, 2-16:1, 3-18:0) [endoplasmic reticulum membrane] <-> triglyceride (1-16:0, 2-16:1, 3-18:0) [lipid particle]

8. TAG (1-16:0, 2-16:1, 3-18:1) transport, ER membrane-lipid particle
   triglyceride (1-16:0, 2-16:1, 3-18:1) [endoplasmic reticulum membrane] <-> triglyceride (1-16:0, 2-16:1, 3-18:1) [lipid particle]

9. TAG (1-16:1, 2-16:1, 3-16:0) transport, ER membrane-lipid particle
   triglyceride (1-16:1, 2-16:1, 3-16:0) [endoplasmic reticulum membrane] <-> triglyceride (1-16:1, 2-16:1, 3-16:0) [lipid particle]

10. TAG (1-16:1, 2-16:1, 3-16:1) transport, ER membrane-lipid particle
   triglyceride (1-16:1, 2-16:1, 3-16:1) [endoplasmic reticulum membrane] <-> triglyceride (1-16:1, 2-16:1, 3-16:1) [lipid particle]

11. TAG (1-16:1, 2-16:1, 3-18:0) transport, ER membrane-lipid particle
   triglyceride (1-16:1, 2-16:1, 3-18:0) [endoplasmic reticulum membrane] <-> triglyceride (1-16:1, 2-16:1, 3-18:0) [lipid particle]

12. TAG (1-16:1, 2-16:1, 3-18:1) transport, ER membrane-lipid particle
   triglyceride (1-16:1, 2-16:1, 3-18:1) [endoplasmic reticulum membrane] <-> triglyceride (1-16:1, 2-16:1, 3-18:1) [lipid particle]

13. TAG (1-18:0, 2-16:1, 3-16:0) transport, ER membrane-lipid particle
   triglyceride (1-18:0, 2-16:1, 3-16:0) [endoplasmic reticulum membrane] <-> triglyceride (1-18:0, 2-16:1, 3-16:0) [lipid particle]

14. TAG (1-18:0, 2-16:1, 3-16:1) transport, ER membrane-lipid particle
   triglyceride (1-18:0, 2-16:1, 3-16:1) [endoplasmic reticulum membrane] <-> triglyceride (1-18:0, 2-16:1, 3-16:1) [lipid particle]

15. TAG (1-18:0, 2-16:1, 3-18:0) transport, ER membrane-lipid particle
   triglyceride (1-18:0, 2-16:1, 3-18:0) [endoplasmic reticulum membrane] <-> triglyceride (1-18:0, 2-16:1, 3-18:0) [lipid particle]

16. TAG (1-18:0, 2-16:1, 3-18:1) transport, ER membrane-lipid particle
   triglyceride (1-18:0, 2-16:1, 3-18:1) [endoplasmic reticulum membrane] <-> triglyceride (1-18:0, 2-16:1, 3-18:1) [lipid particle]

17. TAG (1-18:1, 2-16:1, 3-16:0) transport, ER membrane-lipid particle
   triglyceride (1-18:1, 2-16:1, 3-16:0) [endoplasmic reticulum membrane] <-> triglyceride (1-18:1, 2-16:1, 3-16:0) [lipid particle]

18. TAG (1-18:1, 2-16:1, 3-16:1) transport, ER membrane-lipid particle
   triglyceride (1-18:1, 2-16:1, 3-16:1) [endoplasmic reticulum membrane] <-> triglyceride (1-18:1, 2-16:1, 3-16:1) [lipid particle]

19. TAG (1-18:1, 2-16:1, 3-18:0) transport, ER membrane-lipid particle
   triglyceride (1-18:1, 2-16:1, 3-18:0) [endoplasmic reticulum membrane] <-> triglyceride (1-18:1, 2-16:1, 3-18:0) [lipid particle]

20. TAG (1-18:1, 2-16:1, 3-18:1) transport, ER membrane-lipid particle
   triglyceride (1-18:1, 2-16:1, 3-18:1) [endoplasmic reticulum membrane] <-> triglyceride (1-18:1, 2-16:1, 3-18:1) [lipid particle]

21. TAG (1-16:0, 2-18:1, 3-16:0) transport, ER membrane-lipid particle
   triglyceride (1-16:0, 2-18:1, 3-16:0) [endoplasmic reticulum membrane] <-> triglyceride (1-16:0, 2-18:1, 3-16:0) [lipid particle]

22. TAG (1-16:0, 2-18:1, 3-16:1) transport, ER membrane-lipid particle
   triglyceride (1-16:0, 2-18:1, 3-16:1) [endoplasmic reticulum membrane] <-> triglyceride (1-16:0, 2-18:1, 3-16:1) [lipid particle]

23. TAG (1-16:0, 2-18:1, 3-18:0) transport, ER membrane-lipid particle
   triglyceride (1-16:0, 2-18:1, 3-18:0) [endoplasmic reticulum membrane] <-> triglyceride (1-16:0, 2-18:1, 3-18:0) [lipid particle]

24. TAG (1-16:0, 2-18:1, 3-18:1) transport, ER membrane-lipid particle
   triglyceride (1-16:0, 2-18:1, 3-18:1) [endoplasmic reticulum membrane] <-> triglyceride (1-16:0, 2-18:1, 3-18:1) [lipid particle]

25. TAG (1-16:1, 2-18:1, 3-16:0) transport, ER membrane-lipid particle
   triglyceride (1-16:1, 2-18:1, 3-16:0) [endoplasmic reticulum membrane] <-> triglyceride (1-16:1, 2-18:1, 3-16:0) [lipid particle]

26. TAG (1-16:1, 2-18:1, 3-16:1) transport, ER membrane-lipid particle
   triglyceride (1-16:1, 2-18:1, 3-16:1) [endoplasmic reticulum membrane] <-> triglyceride (1-16:1, 2-18:1, 3-16:1) [lipid particle]

27. TAG (1-16:1, 2-18:1, 3-18:0) transport, ER membrane-lipid particle
   triglyceride (1-16:1, 2-18:1, 3-18:0) [endoplasmic reticulum membrane] <-> triglyceride (1-16:1, 2-18:1, 3-18:0) [lipid particle]

28. TAG (1-16:1, 2-18:1, 3-18:1) transport, ER membrane-lipid particle
   triglyceride (1-16:1, 2-18:1, 3-18:1) [endoplasmic reticulum membrane] <-> triglyceride (1-16:1, 2-18:1, 3-18:1) [lipid particle]

29. TAG (1-18:0, 2-18:1, 3-16:0) transport, ER membrane-lipid particle
   triglyceride (1-18:0, 2-18:1, 3-16:0) [endoplasmic reticulum membrane] <-> triglyceride (1-18:0, 2-18:1, 3-16:0) [lipid particle]

30. TAG (1-18:0, 2-18:1, 3-16:1) transport, ER membrane-lipid particle
   triglyceride (1-18:0, 2-18:1, 3-16:1) [endoplasmic reticulum membrane] <-> triglyceride (1-18:0, 2-18:1, 3-16:1) [lipid particle]

31. TAG (1-18:0, 2-18:1, 3-18:0) transport, ER membrane-lipid particle
   triglyceride (1-18:0, 2-18:1, 3-18:0) [endoplasmic reticulum membrane] <-> triglyceride (1-18:0, 2-18:1, 3-18:0) [lipid particle]

32. TAG (1-18:0, 2-18:1, 3-18:1) transport, ER membrane-lipid particle
   triglyceride (1-18:0, 2-18:1, 3-18:1) [endoplasmic reticulum membrane] <-> triglyceride (1-18:0, 2-18:1, 3-18:1) [lipid particle]

33. TAG (1-18:1, 2-18:1, 3-16:0) transport, ER membrane-lipid particle
   triglyceride (1-18:1, 2-18:1, 3-16:0) [endoplasmic reticulum membrane] <-> triglyceride (1-18:1, 2-18:1, 3-16:0) [lipid particle]

34. TAG (1-18:1, 2-18:1, 3-16:1) transport, ER membrane-lipid particle
   triglyceride (1-18:1, 2-18:1, 3-16:1) [endoplasmic reticulum membrane] <-> triglyceride (1-18:1, 2-18:1, 3-16:1) [lipid particle]

35. TAG (1-18:1, 2-18:1, 3-18:0) transport, ER membrane-lipid particle
   triglyceride (1-18:1, 2-18:1, 3-18:0) [endoplasmic reticulum membrane] <-> triglyceride (1-18:1, 2-18:1, 3-18:0) [lipid particle]

36. TAG (1-18:1, 2-18:1, 3-18:1) transport, ER membrane-lipid particle
   triglyceride (1-18:1, 2-18:1, 3-18:1) [endoplasmic reticulum membrane] <-> triglyceride (1-18:1, 2-18:1, 3-18:1) [lipid particle]

37. episterol transport, ER membrane-lipid particle
   episterol [endoplasmic reticulum membrane] <-> episterol [lipid particle]
   MetaNetX MNXR97944

38. fecosterol transport, ER membrane-lipid particle
   fecosterol [endoplasmic reticulum membrane] <-> fecosterol [lipid particle]
   MetaNetX MNXR99529

39. lanosterol transport, ER membrane-lipid particle
   lanosterol [endoplasmic reticulum membrane] <-> lanosterol [lipid particle]
   MetaNetX MNXR101014

40. zymosterol transport, ER membrane-lipid particle
   zymosterol [endoplasmic reticulum membrane] <-> zymosterol [lipid particle]
   MetaNetX MNXR105285

41. ergosteryl palmitoleate transport, ER membrane-lipid particle
   ergosteryl palmitoleate [endoplasmic reticulum membrane] <-> ergosteryl palmitoleate [lipid particle]

42. ergosteryl oleate transport, ER membrane-lipid particle
   ergosteryl oleate [endoplasmic reticulum membrane] <-> ergosteryl oleate [lipid particle]

43. episteryl palmitoleate transport, ER membrane-lipid particle
   episteryl palmitoleate [endoplasmic reticulum membrane] <-> episteryl palmitoleate [lipid particle]

44. episteryl oleate transport, ER membrane-lipid particle
   episteryl oleate [endoplasmic reticulum membrane] <-> episteryl oleate [lipid particle]

45. fecosteryl palmitoleate transport, ER membrane-lipid particle
   fecosteryl palmitoleate [endoplasmic reticulum membrane] <-> fecosteryl palmitoleate [lipid particle]

46. fecosteryl oleate transport, ER membrane-lipid particle
   fecosteryl oleate [endoplasmic reticulum membrane] <-> fecosteryl oleate [lipid particle]

47. lanosteryl palmitoleate transport, ER membrane-lipid particle
   lanosteryl palmitoleate [endoplasmic reticulum membrane] <-> lanosteryl palmitoleate [lipid particle]

48. lanosteryl oleate transport, ER membrane-lipid particle
   lanosteryl oleate [endoplasmic reticulum membrane] <-> lanosteryl oleate [lipid particle]

49. zymosteryl palmitoleate transport, ER membrane-lipid particle
   zymosteryl palmitoleate [endoplasmic reticulum membrane] <-> zymosteryl palmitoleate [lipid particle]

50. zymosteryl oleate transport, ER membrane-lipid particle
   zymosteryl oleate [endoplasmic reticulum membrane] <-> zymosteryl oleate [lipid particle]

51. phosphatidylcholine (1-16:0, 2-16:1) transport, ER membrane-lipid particle
   phosphatidylcholine (1-16:0, 2-16:1) [endoplasmic reticulum membrane] <-> phosphatidylcholine (1-16:0, 2-16:1) [lipid particle]

52. phosphatidylcholine (1-16:1, 2-16:1) transport, ER membrane-lipid particle
   phosphatidylcholine (1-16:1, 2-16:1) [endoplasmic reticulum membrane] <-> phosphatidylcholine (1-16:1, 2-16:1) [lipid particle]

53. phosphatidylcholine (1-18:0, 2-16:1) transport, ER membrane-lipid particle
   phosphatidylcholine (1-18:0, 2-16:1) [endoplasmic reticulum membrane] <-> phosphatidylcholine (1-18:0, 2-16:1) [lipid particle]

54. phosphatidylcholine (1-18:1, 2-16:1) transport, ER membrane-lipid particle
   phosphatidylcholine (1-18:1, 2-16:1) [endoplasmic reticulum membrane] <-> phosphatidylcholine (1-18:1, 2-16:1) [lipid particle]

55. phosphatidylcholine (1-16:0, 2-18:1) transport, ER membrane-lipid particle
   phosphatidylcholine (1-16:0, 2-18:1) [endoplasmic reticulum membrane] <-> phosphatidylcholine (1-16:0, 2-18:1) [lipid particle]

56. phosphatidylcholine (1-16:1, 2-18:1) transport, ER membrane-lipid particle
   phosphatidylcholine (1-16:1, 2-18:1) [endoplasmic reticulum membrane] <-> phosphatidylcholine (1-16:1, 2-18:1) [lipid particle]

57. phosphatidylcholine (1-18:0, 2-18:1) transport, ER membrane-lipid particle
   phosphatidylcholine (1-18:0, 2-18:1) [endoplasmic reticulum membrane] <-> phosphatidylcholine (1-18:0, 2-18:1) [lipid particle]

58. phosphatidylcholine (1-18:1, 2-18:1) transport, ER membrane-lipid particle
   phosphatidylcholine (1-18:1, 2-18:1) [endoplasmic reticulum membrane] <-> phosphatidylcholine (1-18:1, 2-18:1) [lipid particle]

59. phosphatidylethanolamine (1-16:0, 2-16:1) transport, ER membrane-lipid particle
   phosphatidylethanolamine (1-16:0, 2-16:1) [endoplasmic reticulum membrane] <-> phosphatidylethanolamine (1-16:0, 2-16:1) [lipid particle]

60. phosphatidylethanolamine (1-16:1, 2-16:1) transport, ER membrane-lipid particle
   phosphatidylethanolamine (1-16:1, 2-16:1) [endoplasmic reticulum membrane] <-> phosphatidylethanolamine (1-16:1, 2-16:1) [lipid particle]

61. phosphatidylethanolamine (1-18:0, 2-16:1) transport, ER membrane-lipid particle
   phosphatidylethanolamine (1-18:0, 2-16:1) [endoplasmic reticulum membrane] <-> phosphatidylethanolamine (1-18:0, 2-16:1) [lipid particle]

62. phosphatidylethanolamine (1-18:1, 2-16:1) transport, ER membrane-lipid particle
   phosphatidylethanolamine (1-18:1, 2-16:1) [endoplasmic reticulum membrane] <-> phosphatidylethanolamine (1-18:1, 2-16:1) [lipid particle]

63. phosphatidylethanolamine (1-16:0, 2-18:1) transport, ER membrane-lipid particle
   phosphatidylethanolamine (1-16:0, 2-18:1) [endoplasmic reticulum membrane] <-> phosphatidylethanolamine (1-16:0, 2-18:1) [lipid particle]

64. phosphatidylethanolamine (1-16:1, 2-18:1) transport, ER membrane-lipid particle
   phosphatidylethanolamine (1-16:1, 2-18:1) [endoplasmic reticulum membrane] <-> phosphatidylethanolamine (1-16:1, 2-18:1) [lipid particle]

65. phosphatidylethanolamine (1-18:0, 2-18:1) transport, ER membrane-lipid particle
   phosphatidylethanolamine (1-18:0, 2-18:1) [endoplasmic reticulum membrane] <-> phosphatidylethanolamine (1-18:0, 2-18:1) [lipid particle]

66. phosphatidylethanolamine (1-18:1, 2-18:1) transport, ER membrane-lipid particle
   phosphatidylethanolamine (1-18:1, 2-18:1) [endoplasmic reticulum membrane] <-> phosphatidylethanolamine (1-18:1, 2-18:1) [lipid particle]

67. 1-acylglycerophosphocholine (16:0) transport, ER membrane-lipid particle
   1-acylglycerophosphocholine (16:0) [endoplasmic reticulum membrane] <-> 1-acylglycerophosphocholine (16:0) [lipid particle]

68. 1-acylglycerophosphocholine (16:1) transport, ER membrane-lipid particle
   1-acylglycerophosphocholine (16:1) [endoplasmic reticulum membrane] <-> 1-acylglycerophosphocholine (16:1) [lipid particle]

69. 1-acylglycerophosphocholine (18:0) transport, ER membrane-lipid particle
   1-acylglycerophosphocholine (18:0) [endoplasmic reticulum membrane] <-> 1-acylglycerophosphocholine (18:0) [lipid particle]

70. 1-acylglycerophosphocholine (18:1) transport, ER membrane-lipid particle
   1-acylglycerophosphocholine (18:1) [endoplasmic reticulum membrane] <-> 1-acylglycerophosphocholine (18:1) [lipid particle]

71. 1-acylglycerophosphoethanolamine (16:0) transport, ER membrane-lipid particle
   1-acylglycerophosphoethanolamine (16:0) [endoplasmic reticulum membrane] <-> 1-acylglycerophosphoethanolamine (16:0) [lipid particle]

72. 1-acylglycerophosphoethanolamine (16:1) transport, ER membrane-lipid particle
   1-acylglycerophosphoethanolamine (16:1) [endoplasmic reticulum membrane] <-> 1-acylglycerophosphoethanolamine (16:1) [lipid particle]

73. 1-acylglycerophosphoethanolamine (18:0) transport, ER membrane-lipid particle
   1-acylglycerophosphoethanolamine (18:0) [endoplasmic reticulum membrane] <-> 1-acylglycerophosphoethanolamine (18:0) [lipid particle]

74. 1-acylglycerophosphoethanolamine (18:1) transport, ER membrane-lipid particle
   1-acylglycerophosphoethanolamine (18:1) [endoplasmic reticulum membrane] <-> 1-acylglycerophosphoethanolamine (18:1) [lipid particle]

75. phosphatidate (1-16:0, 2-18:1) transport, lipid particle-ER membrane
   phosphatidate (1-16:0, 2-18:1) [lipid particle] <-> phosphatidate (1-16:0, 2-18:1) [endoplasmic reticulum membrane]

76. phosphatidate (1-16:1, 2-18:1) transport, lipid particle-ER membrane
   phosphatidate (1-16:1, 2-18:1) [lipid particle] <-> phosphatidate (1-16:1, 2-18:1) [endoplasmic reticulum membrane]

77. phosphatidate (1-18:0, 2-18:1) transport, lipid particle-ER membrane
   phosphatidate (1-18:0, 2-18:1) [lipid particle] <-> phosphatidate (1-18:0, 2-18:1) [endoplasmic reticulum membrane]

78. phosphatidate (1-18:1, 2-18:1) transport, lipid particle-ER membrane
   phosphatidate (1-18:1, 2-18:1) [lipid particle] <-> phosphatidate (1-18:1, 2-18:1) [endoplasmic reticulum membrane]